One subsystem of SRR9206014.asm1 (Gibbons-Lab/2021_microbiome_course_data), a genome-scale metabolic model of an organism or community that the file does not name: 20 reactions and 25 genes.
The model file names no subsystems; reactions are grouped by the subsystem or pathway that their identifiers have in BiGG, VMH, KEGG or MetaCyc, so a group may be only a fragment of its pathway.

1. 3-deoxy-D-arabino-heptulosonate 7-phosphate synthetase, EC 2.5.1.54
   D-Erythrose 4-phosphate + H2O + Phosphoenolpyruvate → 2-Dehydro-3-deoxy-D-arabino-heptonate 7-phosphate + Phosphate  (cytosol)
   Genes: k141_17_124
   Rhea 14717, 14718; KEGG R01826; MetaNetX MNXR97218

2. 3-dehydroquinate synthase, EC 4.2.3.4
   2-Dehydro-3-deoxy-D-arabino-heptonate 7-phosphate → 3-Dehydroquinate + Phosphate  (cytosol)
   Genes: k141_51_78
   Rhea 21968, 21969; KEGG R03083; MetaNetX MNXR97447

3. 3-dehydroquinate dehydratase, irreversible, EC 4.2.1.10
   3-Dehydroquinate → 3-Dehydroshikimate + H2O  (cytosol)
   Genes: k141_33_38 or k141_38_17 or k141_51_78
   Rhea 21096, 21097; KEGG R03084; MetaNetX MNXR97449

4. Shikimate dehydrogenase, EC 1.1.1.25, 1.1.1.282
   3-Dehydroshikimate + H+ + Nicotinamide adenine dinucleotide phosphate - reduced ⇌ Nicotinamide adenine dinucleotide phosphate + Shikimate  (cytosol)
   Genes: k141_28_26 or k141_32_28 or k141_51_78
   Rhea 17737, 17738; KEGG R02413; MetaNetX MNXR104378

5. Shikimate kinase, EC 2.7.1.71
   ATP + Shikimate → ADP + H+ + Shikimate 5-phosphate  (cytosol)
   Genes: k141_39_2 or k141_51_78
   Rhea 13121, 13122; KEGG R02412; MetaNetX MNXR104379

6. 3-phosphoshikimate 1-carboxyvinyltransferase, EC 2.5.1.19
   Phosphoenolpyruvate + Shikimate 5-phosphate ⇌ 5-O-(1-Carboxyvinyl)-3-phosphoshikimate + Phosphate  (cytosol)
   Genes: k141_51_78 or k141_51_84
   Rhea 21256, 21257; KEGG R03460; MetaNetX MNXR103226

7. Chorismate synthase, EC 4.2.3.5
   5-O-(1-Carboxyvinyl)-3-phosphoshikimate → Chorismate + Phosphate  (cytosol)
   Genes: k141_26_22
   Rhea 21020, 21021; KEGG R01714; MetaNetX MNXR96709

8. Anthranilate synthase, EC 4.1.3.27
   Chorismate + L-Glutamine → Anthranilate + L-Glutamate + H+ + Pyruvate  (cytosol)
   Genes: k141_42_76 or k141_42_77 or (k141_42_428 and k141_42_76) or (k141_42_75 and k141_42_77) or (k141_42_76 and k141_42_77)
   Rhea 21732, 21733; KEGG R00986; MetaNetX MNXR95843

9. Anthranilate phosphoribosyltransferase, EC 2.4.2.18
   Anthranilate + 5-Phospho-alpha-D-ribose 1-diphosphate → Diphosphate + N-(5-Phospho-D-ribosyl)anthranilate  (cytosol)
   Genes: k141_42_75 or k141_42_76 or k141_42_77
   Rhea 11768, 11769; KEGG R01073; MetaNetX MNXR95842

10. Phosphoribosylanthranilate isomerase (irreversible), EC 5.3.1.24
   N-(5-Phospho-D-ribosyl)anthranilate → 1-(2-Carboxyphenylamino)-1-deoxy-D-ribulose 5-phosphate  (cytosol)
   Genes: k141_12_147 or k141_42_73 or k141_42_74
   Rhea 21540, 21541; KEGG R03509; MetaNetX MNXR103156

11. Indole-3-glycerol-phosphate synthase, EC 4.1.1.48
   1-(2-Carboxyphenylamino)-1-deoxy-D-ribulose 5-phosphate + H+ → C'-(3-Indolyl)-glycerol 3-phosphate + CO2 + H2O  (cytosol)
   Genes: k141_42_73 or k141_42_74 or k141_42_76
   Rhea 23476, 23477; KEGG R03508; MetaNetX MNXR100814

12. Tryptophan synthase (indoleglycerol phosphate), EC 4.2.1.20
   C'-(3-Indolyl)-glycerol 3-phosphate + L-Serine → Glyceraldehyde 3-phosphate + H2O + L-Tryptophan  (cytosol)
   Genes: k141_42_72 or k141_42_78 or (k141_42_72 and k141_42_78) or (k141_42_72 and k141_52_22) or (k141_42_72 and k141_42_78 and k141_52_22)
   Rhea 10532, 10533; KEGG R02722; MetaNetX MNXR104343

13. Tryptophan synthase (indoleglycerol phosphate), EC 4.1.2.8, 4.2.1.20
   C'-(3-Indolyl)-glycerol 3-phosphate → Glyceraldehyde 3-phosphate + Indole  (cytosol)
   Genes: k141_42_72 or k141_42_78 or (k141_42_72 and k141_42_78)
   Rhea 14081, 14082; KEGG R02340; MetaNetX MNXR99889

14. Tryptophan synthase (indole), EC 4.2.1.122, 4.2.1.20
   Indole + L-Serine → H2O + L-Tryptophan  (cytosol)
   Genes: k141_42_78 or k141_52_22 or (k141_42_72 and k141_42_78)
   Rhea 26434, 26435; KEGG R00674; MetaNetX MNXR104946

15. Phenylalanine transaminase, EC 2.6.1.1, 2.6.1.5, 2.6.1.57, 2.6.1.9
   2-Oxoglutarate + L-Phenylalanine ⇌ L-Glutamate + Phenylpyruvate  (cytosol)
   Genes: k141_23_99 or k141_42_228 or k141_48_127 or k141_9_37
   Rhea 25152, 25153; KEGG R00694; MetaNetX MNXR126234

16. Tyrosine transaminase, EC 2.6.1.1, 2.6.1.5, 2.6.1.57, 2.6.1.9
   2-Oxoglutarate + L-Tyrosine ⇌ 3-(4-Hydroxyphenyl)pyruvate + L-Glutamate  (cytosol)
   Genes: k141_23_99 or k141_42_228 or k141_48_127 or k141_9_37
   Rhea 15093, 15094; KEGG R00734; MetaNetX MNXR105000

17. Tyrosine transaminase  irreversible, EC 2.6.1.1, 2.6.1.5, 2.6.1.57, 2.6.1.9
   3-(4-Hydroxyphenyl)pyruvate + L-Glutamate → 2-Oxoglutarate + L-Tyrosine  (cytosol)
   Genes: k141_23_99 or k141_48_127
   Rhea 15093, 15094; KEGG R00734; MetaNetX MNXR105000

18. Chorismate mutase, EC 5.4.99.5
   Chorismate → Prephenate  (cytosol)
   Genes: k141_17_122 or k141_17_124 or k141_17_125
   Rhea 13897, 13898; KEGG R01715; MetaNetX MNXR96708

19. Prephenate dehydrogenase, EC 1.3.1.12
   Nicotinamide adenine dinucleotide + Prephenate → 3-(4-Hydroxyphenyl)pyruvate + CO2 + Nicotinamide adenine dinucleotide - reduced  (cytosol)
   Genes: k141_17_125
   Rhea 13869, 13870; KEGG R01728; MetaNetX MNXR103121

20. Prephenate dehydratase, EC 4.2.1.51, 4.2.1.91
   H+ + Prephenate → CO2 + H2O + Phenylpyruvate  (cytosol)
   Genes: k141_17_122
   Rhea 21648, 21649; KEGG R01373; MetaNetX MNXR126086

Genes: k141_42_75, k141_42_76, k141_42_77, k141_42_428, k141_17_122, k141_17_124, k141_17_125, k141_26_22, k141_51_78, k141_33_38, k141_38_17, k141_42_73, k141_42_74, k141_23_99, k141_42_228, k141_48_127, k141_9_37, k141_12_147, k141_51_84, k141_28_26, k141_32_28, k141_39_2, k141_42_72, k141_42_78, k141_52_22

Subsystem: Tyrosine, Tryptophan, and Phenylalanine Metabolism